Inorganic Ion Transport and Metabolism in an organism or community that the file does not name
Subsystem of CP076683 (sDiegoMart/coralme), a genome-scale metabolic model of an organism or community that the file does not name. It holds 36 reactions and 32 genes.
The model file names no subsystems; reactions are grouped by the subsystem or pathway that their identifiers have in BiGG, VMH, KEGG or MetaCyc, so a group may be only a fragment of its pathway.

- Cadmium [periplasm] -> Cadmium [cytosol]. Cadmium (+2) transport in via permease (no H+), no gene assigned.
- Co2+ [periplasm] -> Co2+ [cytosol]. Cobalt transport in via permease (no H+), encoded by G_PA14_12300.
- 4 H+ + O2 + 4 Cu+ -> 2 H2O + 4 Cu2+ in the periplasm. Cuprous Oxidase (Cu+1) (EC 1.16.3.-), encoded by G_PA14_37790 and G_PA14_37810.
- Cu2+ [periplasm] -> Cu2+ [cytosol]. Copper transport in via permease (no H+), no gene assigned.
- ATP [cytosol] + H2O [cytosol] + Cu2+ [cytosol] -> ADP [cytosol] + Phosphate [cytosol] + H+ [cytosol] + Cu2+ [periplasm]. Copper (Cu+2) ABC transporter (periplasm) (EC 3.6.3.-, 3.6.3.4, 3.6.3.54), encoded by G_PA14_13170.
- O2 + Reduced FMN + Isethionic acid -> H2O + H+ + Sulfite + FMN + Glycolaldehyde in the cytosol. FMNH2-dependent monooxygenase (EC 1.14.14.5), encoded by G_PA14_19560.
- O2 + Reduced FMN + Methanesulfonate -> H2O + H+ + Formaldehyde + Sulfite + FMN in the cytosol. FMNH2-dependent monooxygenase (methanesulfonate) (EC 1.14.14.34, 1.14.14.5), encoded by G_PA14_19560 or G_PA14_19560.
- O2 + Reduced FMN + Ethanesulfonate -> H2O + H+ + Sulfite + Acetaldehyde + FMN in the cytosol. FMNH2-dependent monooxygenase (ethanesulfonate) (EC 1.14.14.5), encoded by G_PA14_19560 or G_PA14_19560.
- O2 + Reduced FMN + Butanesulfonate -> H2O + H+ + Sulfite + FMN + Butanal in the cytosol. FMNH2-dependent monooxygenase (butanesulfonate) (EC 1.14.14.5), encoded by G_PA14_19560 or G_PA14_19560.
- O2 + Reduced FMN + Sulfoacetate -> H2O + H+ + Sulfite + FMN + Glyoxylate in the cytosol. FMNH2-dependent monooxygenase (sulfoacetate) (EC 1.14.14.5), encoded by G_PA14_19560 or G_PA14_19560.
- Ferric 2,3-dihydroxybenzoylserine -> Fe3+ + 2,3-dihydroxybenzoylserine in the cytosol. Release of Fe(III) from ferric 2,3-dihydroxybenzoylserine, no gene assigned.
- H+ [periplasm] + Enterochelin [periplasm] -> H+ [cytosol] + Enterochelin [extracellular space]. Enterochelin transport (secretion periplasm), encoded by G_PA14_65750.
- Fe3+ + Enterochelin -> Fe-enterobactin in the extracellular space. Enterobactin Fe(III) binding (spontaneous), encoded by G_PA_s0001.
- H+ [periplasm] + Hg2+ [cytosol] -> H+ [cytosol] + Hg2+ [periplasm]. Mercury (Hg+2) transport out via proton antiport (periplasm), encoded by G_PA14_12610.
- Magnesium [periplasm] -> Magnesium [cytosol]. Magnesium (+2) transport in via diffusion, encoded by G_PA14_52460 or G_PA14_12300.
- H+ [periplasm] + Mn2+ [cytosol] -> H+ [cytosol] + Mn2+ [periplasm]. Manganese (Mn+2) transport out via proton antiport (periplasm), encoded by G_PA14_12610.
- H+ [periplasm] + Sodium [cytosol] -> H+ [cytosol] + Sodium [periplasm]. Sodium transport out via proton antiport (cytoplasm to periplasm), encoded by G_PA14_13620 or G_PA14_16030.
- Ammonium [periplasm] <-> Ammonium [cytosol]. Ammonia reversible transport (periplasm), encoded by G_PA14_69795 or G_PA14_24780.
- Nitric oxide [periplasm] <-> Nitric oxide [cytosol]. NO transport (diffusion), no gene assigned.
- O2 [periplasm] <-> O2 [cytosol]. O2 transport via diffusion (periplasm), encoded by G_PA_s0001.
- H+ [periplasm] + Phosphate [periplasm] <-> Phosphate [cytosol] + H+ [cytosol]. Phosphate reversible transport via symport (periplasm), encoded by G_PA14_68780.
- ATP [cytosol] + H2O [cytosol] + Phosphate [periplasm] -> ADP [cytosol] + 2 Phosphate [cytosol] + H+ [cytosol]. Phosphate transport via ABC system (uptake, periplasm) (EC 3.6.3.27), encoded by G_PA14_70830 and G_PA14_70810 and G_PA14_70850 and G_PA14_70860.
- Reduced riboflavin + 2 Salmochelin-S4-Fe-III -> 2 H+ + Riboflavin + 2 Fe2+ + 2 Salmochelin-S4 in the cytosol. Salmochelin S4 Fe III reduction Fe III unloading, no gene assigned.
- H+ [periplasm] + Fe2+ [cytosol] -> H+ [cytosol] + Fe2+ [periplasm]. Iron (Fe+2) transport out via proton antiport (periplasm), encoded by G_PA14_12610.
- Fe2+ [periplasm] -> Fe2+ [cytosol]. Iron (+2) transport in via permease (no H+), encoded by G_PA14_69300.
- 4 H+ + O2 + 4 Fe2+ -> 2 H2O + 4 Fe3+ in the periplasm. Ferroxidase (EC 1.16.3.1), encoded by G_PA14_18670.
- ATP [cytosol] + H2O [cytosol] + Fe3+ [periplasm] -> ADP [cytosol] + Phosphate [cytosol] + H+ [cytosol] + Fe3+ [cytosol]. Iron (III) transport via ABC system (periplasm to cytoplasm) (EC 3.6.3.30), encoded by G_PA14_68900 and G_PA14_68890 and G_PA14_18600.
- H+ [periplasm] + Salmochelin-S4 [periplasm] -> H+ [cytosol] + Salmochelin-S4 [extracellular space]. Salmochelin S4 transport secretion periplasm, no gene assigned.
- ATP [cytosol] + H2O [cytosol] + Sulfate [periplasm] -> ADP [cytosol] + Phosphate [cytosol] + H+ [cytosol] + Sulfate [cytosol]. Sulfate transport via ABC system (periplasm) (EC 3.6.3.25), encoded by G_PA14_03650 and G_PA14_03700 and G_PA14_03680 and G_PA14_03670.
- ATP [cytosol] + H2O [cytosol] + Thiosulfate [periplasm] -> ADP [cytosol] + Phosphate [cytosol] + H+ [cytosol] + Thiosulfate [cytosol]. Thiosulfate transport via ABC system (periplasm) (EC 3.6.3.25), encoded by G_PA14_03650 and G_PA14_03700 and G_PA14_03680 and G_PA14_03670.
- 2 Reduced glutathione + Arsenate -> H2O + Oxidized glutathione + Arsenite in the cytosol. Arsenate reductase (EC 1.20.4.1), encoded by G_PA14_51980.
- H+ [periplasm] + Nitrite [periplasm] <-> H+ [cytosol] + Nitrite [cytosol]. Nitrite transport in via proton symport, reversible (periplasm), encoded by G_PA14_41510.
- H+ [periplasm] + Potassium [cytosol] -> H+ [cytosol] + Potassium [periplasm]. Potassium transport out via proton antiport (periplasm), encoded by G_PA14_66380.
- H+ [periplasm] + Potassium [periplasm] -> H+ [cytosol] + Potassium [cytosol]. Potassium transport in via proton symport (periplasm), encoded by (G_PA14_00170 and G_PA14_40470) or (G_PA14_00170 and G_PA14_40470).
- H+ [periplasm] + Nickel [cytosol] -> H+ [cytosol] + Nickel [periplasm]. Nickle (Ni+2) transport out via proton antiport (periplasm), encoded by G_PA14_12610.
- ATP [cytosol] + H2O [cytosol] + Nickel [periplasm] -> ADP [cytosol] + Phosphate [cytosol] + H+ [cytosol] + Nickel [cytosol]. Nickel transport via ABC system (uptake, periplasm) (EC 3.6.3.24), no gene assigned.